AGORA2 Bacillus cereus VD148: Purine catabolism
Organism: Bacillus cereus VD148
16 reactions and 36 genes.

1. 5aizc decarboxylase, EC 4.1.1.21
   5-amino-1-(5-phospho-D-ribosyl)imidazole-4-carboxylate + H+ -> 5-amino-1-(5-phospho-D-ribosyl)imidazole + CO2  (cytosol)
   Genes: (IK3_RS25530 and IK3_RS25535) or IK3_RS25530 or IK3_RS25535

2. 5-Hydroxyisourate amidohydrolase
   5-Hydroxyisourate + H2O <-> 5-Hydroxy-2-oxo-4-ureido-2,5-dihydro-1H-imidazole-5-carboxylate + H+  (cytosol)
   Genes: WP_000139941.1 or WP_001108361.1 or IK3_RS08195

3. adenosine hydrolase, EC 3.2.2.8
   Adenosine + H2O -> Adenine + D-ribose  (cytosol)
   Genes: IK3_RS26245 or IK3_RS10030 or IK3_RS26460 or WP_001223671.1 or IK3_RS14010 or IK3_RS02205 or IK3_RS15815 or IK3_RS13000 or IK3_RS16870 or WP_001125059.1

4. Purine-Nucleoside Phosphorylase (Deoxyadenosine), EC 2.4.2.1
   2-deoxyadenosine + phosphate <-> 2-Deoxy-D-ribose 1-phosphate + Adenine  (cytosol)
   Genes: (IK3_RS03025 or IK3_RS07165 or IK3_RS20110) or (WP_001078444.1 or WP_000110704.1)

5. Purine-Nucleoside Phosphorylase (Deoxyguanosine), EC 2.4.2.1, 2.4.2.4
   Deoxyguanosine + phosphate <-> 2-Deoxy-D-ribose 1-phosphate + Guanine  (cytosol)
   Genes: (IK3_RS07165 or IK3_RS03025 or IK3_RS20110) or (WP_001078444.1 or WP_000110704.1)

6. Purine-Nucleoside Phosphorylase (Deoxyinosine), EC 2.4.2.1, 2.4.2.4
   Deoxyinosine + phosphate <-> 2-Deoxy-D-ribose 1-phosphate + Hypoxanthine  (cytosol)
   Genes: (IK3_RS07165 or IK3_RS03025 or IK3_RS20110) or (WP_000110704.1 or WP_001078444.1)

7. Purine-Nucleoside Phosphorylase (Inosine), EC 2.4.2.1, 2.4.2.15
   Inosine + phosphate <-> Hypoxanthine + alpha-D-Ribose 1-phosphate  (cytosol)
   Genes: (IK3_RS03025 or IK3_RS07165 or IK3_RS20110) or (WP_000110704.1 or WP_001078444.1) or WP_001055980.1

8. Purine nucleoside:orthophosphate ribosyltransferase
   Nebularine + phosphate <-> Purine + alpha-D-Ribose 1-phosphate  (cytosol)
   Genes: WP_001078444.1 or WP_000110704.1

9. Purine-Nucleoside Phosphorylase (Guanosine), EC 2.4.2.1, 2.4.2.15
   Guanosine + phosphate <-> Guanine + alpha-D-Ribose 1-phosphate  (cytosol)
   Genes: (IK3_RS07165 or IK3_RS03025 or IK3_RS20110) or (WP_001078444.1 or WP_000110704.1) or WP_001055980.1

10. Urate-3-ribonucleoside:orthophosphate D-ribosyltransferase
   phosphate + Urate-3-ribonucleoside <-> alpha-D-Ribose 1-phosphate + Urate  (cytosol)
   Genes: IK3_RS18385 or WP_002093789.1 or WP_001243091.1 or IK3_RS07170

11. Allantoate amidinohydrolase, EC 3.5.3.4
   allantoate + H2O <-> (-)-Ureidoglycolate + Urea  (cytosol)
   Genes: WP_000399847.1

12. Ureidoglycine aminohydrolase, EC 3.5.3.26
   H2O + Ureidoglycine <-> Ammonium + (-)-Ureidoglycolate  (cytosol)
   Genes: WP_001244196.1 or WP_001169635.1 or WP_000758193.1

13. 5-Nucleotidase (IMP), EC 3.1.3.5, 3.1.3.99
   H2O + IMP -> Inosine + phosphate  (cytosol)
   Genes: IK3_RS11945 or IK3_RS07095

14. 5-Ureido-4-imidazole carboxylate hydrolase
   5-Ureido-4-imidazole carboxylate + H2O + 2 H+ <-> 4-Amino-5-imidazolecarboxylic acid + CO2 + Ammonium  (cytosol)
   Genes: WP_000758193.1 or WP_001169635.1 or WP_001244196.1

15. xanthine phosphoribosyltransferase, EC 2.4.2.22, 2.4.2.8
   5-Phospho-alpha-D-ribose 1-diphosphate + Xanthine -> Diphosphate + Xanthosine 5-phosphate  (cytosol)
   Genes: (IK3_RS03555 or IK3_RS00070) or (IK3_RS19595 or WP_000866492.1)

16. Xanthine:Oxygen Oxidoreductase, EC 1.17.3.2
   H2O + O2 + Xanthine -> Hydrogen peroxide + Urate  (cytosol)
   Genes: WP_000941742.1